One subsystem of SRR9275060.asm1 (Gibbons-Lab/2021_microbiome_course_data), a genome-scale metabolic model of an organism or community that the file does not name: 10 reactions and 5 genes.
The model file names no subsystems; reactions are grouped by the subsystem or pathway that their identifiers have in BiGG, VMH, KEGG or MetaCyc, so a group may be only a fragment of its pathway.

1. N-Acetylneuraminate pyruvate-lyase, EC 2.5.1.56
   N-Acetyl-D-mannosamine + H2O + Phosphoenolpyruvate <-> N-Acetylneuraminate + Phosphate  (cytosol)

2. Murein D,D-carboxypeptidase (murein5p3p) (periplasm), EC 3.4.16.4
   H2O + Two linked disacharide pentapeptide and tripeptide murein units (uncrosslinked, middle of chain) -> D-Alanine + Two linked disacharide tetrapeptide and tripeptide murein units (uncrosslinked, middle of chain)  (periplasm)

3. Murein polymerizing transglycosylase
   2 Undecaprenyl-diphospho-N-acetylmuramoyl-(N-acetylglucosamine)-L-ala-D-glu-meso-2,6-diaminopimeloyl-D-ala-D-ala [cytosol] -> 2 H+ [cytosol] + Two linked disacharide pentapeptide murein units (uncrosslinked, middle of chain) [periplasm] + 2 Undecaprenyl diphosphate [cytosol]
   Genes: k141_114_15 or k141_24_109 or k141_95_62 or (k141_114_15 and k141_95_62) or (k141_24_109 and k141_95_62) or (k141_95_58 and k141_95_62)

4. Murein crosslinking transpeptidase 1A:(A2pm->D-ala) (periplasm)
   Two linked disacharide pentapeptide murein units (uncrosslinked, middle of chain) -> D-Alanine + Two disacharide linked murein units, pentapeptide crosslinked tetrapeptide (A2pm->D-ala) (middle of chain)  (periplasm)
   Genes: k141_114_15 or k141_151_152 or k141_24_109 or k141_95_58

5. Murein L,D-carboxypeptidase (murein5px4p) (periplasm), EC 3.4.17.13
   H2O + Two disacharide linked murein units, pentapeptide crosslinked tetrapeptide (A2pm->D-ala) (middle of chain) -> D-Alanyl-D-alanine + Two disacharide linked murein units, tripeptide crosslinked tetrapeptide (A2pm->D-ala) (middle of chain)  (periplasm)

6. Murein crosslinking transpeptidase 1B:(A2pm->A2pm) (periplasm)
   Two linked disacharide pentapeptide murein units (uncrosslinked, middle of chain) -> D-Alanyl-D-alanine + Two disacharide linked murein units, pentapeptide corsslinked tripeptide (A2pm->A2pm) (middle of chain)  (periplasm)
   Genes: k141_114_15 or k141_151_152 or k141_24_109 or k141_95_58

7. Murein L,D-carboxypeptidase (murein5px3p) (periplasm), EC 3.4.17.13
   H2O + Two disacharide linked murein units, pentapeptide corsslinked tripeptide (A2pm->A2pm) (middle of chain) -> D-Alanyl-D-alanine + Two disacharide linked murein units, tripeptide crosslinked tripeptide (A2pm->A2pm) (middle of chain)  (periplasm)

8. Murein polymerizing transglycosylase 2 (three linked units)
   Two linked disacharide pentapeptide murein units (uncrosslinked, middle of chain) [periplasm] + Undecaprenyl-diphospho-N-acetylmuramoyl-(N-acetylglucosamine)-L-ala-D-glu-meso-2,6-diaminopimeloyl-D-ala-D-ala [cytosol] -> H+ [cytosol] + Three linked disacharide pentapeptide murein units (uncrosslinked, middle of chain) [periplasm] + Undecaprenyl diphosphate [cytosol]
   Genes: k141_114_15 or k141_24_109 or k141_95_62 or (k141_114_15 and k141_95_62) or (k141_24_109 and k141_95_62) or (k141_95_58 and k141_95_62)

9. Murein crosslinking transpeptidase 1A:(A2pm->D-ala) (periplasm)
   Three linked disacharide pentapeptide murein units (uncrosslinked, middle of chain) -> 2 D-Alanine + Three disacharide linked murein units (pentapeptide crosslinked tetrapeptide (A2pm->D-ala) tetrapeptide corsslinked tetrapeptide (A2pm->D-ala)) (middle of chain)  (periplasm)
   Genes: k141_114_15 or k141_151_152 or k141_24_109 or k141_95_58

10. Murein D,D-carboxypeptidase (murein5px4px4p) (periplasm), EC 3.4.16.4
   H2O + Three disacharide linked murein units (pentapeptide crosslinked tetrapeptide (A2pm->D-ala) tetrapeptide corsslinked tetrapeptide (A2pm->D-ala)) (middle of chain) -> D-Alanine + Three disacharide linked murein units (tetrapeptide crosslinked tetrapeptide (A2pm->D-ala) & tetrapeptide corsslinked tetrapeptide (A2pm->D-ala)) (middle of chain)  (periplasm)

Subsystem: Murein Biosynthesis